One subsystem of AGORA 1.03 Leuconostoc argentinum KCTC 3773, a genome-scale metabolic model of Leuconostoc argentinum KCTC 3773: 8 reactions and 8 genes.

- D-Erythrose 4-phosphate + H2O + NAD+ <=> 4-Phospho-D-erythronate + 2 H+ + NADH in the cytosol. Erythrose 4-phosphate dehydrogenase (EC 1.2.1.72), encoded by 886872.3.peg.1413.
- 4-Phospho-D-erythronate + NAD+ <=> H+ + NADH + 2-Oxo-3-hydroxy-4-phosphobutanoate in the cytosol. Erythronate 4-phosphate (4per) dehydrogenase (EC 1.1.1.290), encoded by 886872.3.peg.1210 or 886872.3.peg.1614.
- L-glutamate(1-) + 2-Oxo-3-hydroxy-4-phosphobutanoate <=> 2-Oxoglutarate + O-Phospho-4-hydroxy-L-threonine in the cytosol. O-Phospho-4-hydroxy-L-threonine:2-oxoglutarate aminotransferase (EC 2.6.1.52), encoded by 886872.3.peg.1615.
- H2O + O-Phospho-4-hydroxy-L-threonine => 4-Hydroxy-L-threonine + phosphate in the cytosol. 4-Hydroxy-L-threonine synthase (EC 4.2.3, 4.2.3.1), encoded by g.28083.CDS.1068.
- Glyceraldehyde 3-phosphate + L-glutamine + D-ribulose 5-phosphate(2-) => L-glutamate(1-) + 3 H2O + H+ + phosphate + Pyridoxal 5-phosphate in the cytosol. Pyridoxine biosynthesis glutamine amidotransferase, encoded by 886872.3.peg.180.
- ATP + Pyridoxamine => ADP + H+ + Pyridoxamine 5-phosphate in the cytosol. Pyridoxamine Kinase (EC 2.7.1.35), encoded by g.28083.CDS.1740.
- ATP + Pyridoxal => ADP + H+ + Pyridoxal 5-phosphate in the cytosol. Pyridoxal Kinase (EC 2.7.1.35), encoded by 886872.3.peg.877.
- ATP + Pyridoxine => ADP + H+ + Pyridoxine 5-phosphate in the cytosol. Pyridoxine Kinase (EC 2.7.1.35), encoded by g.28083.CDS.1740.

Subsystem: Vitamin B6 metabolism